One subsystem of Generated by homology with MetaCyc database (JunGeng/Microbiota-D3), a genome-scale metabolic model of Bacteroides xylanisolvens: 4 reactions and 4 genes.

- phosphoenolpyruvate + UDP-N-acetyl-alpha-D-glucosamine → phosphate + UDP-N-acetyl-alpha-D-glucosamine-enolpyruvate in the system. UDP-N-acetylglucosamine 1-carboxyvinyltransferase;UDP-N-acetylglucosamine enolpyruvyl transferase (EC 2.5.1.7), encoded by WP_004316999.1. Rhea 18682; KEGG R00660.
- NADPH + H+ + UDP-N-acetyl-alpha-D-glucosamine-enolpyruvate → NADP+ + UDP-N-acetyl-alpha-D-muramate in the system. UDP-N-acetylenolpyruvylglucosamine reductase;UDP-N-acetylenolpyruvoylglucosamine reductase (EC 1.3.1.98), encoded by WP_134985304.1. Rhea 12250; KEGG R03192.
- ATP + L-alanine + UDP-N-acetyl-alpha-D-muramate → ADP + UDP-N-acetyl-alpha-D-muramoyl-L-alanine + H+ + phosphate in the system. UDP-N-acetylmuramatemdashL-alanine ligase;UDP-N-acetylmuramate--L-alanine ligase;UDP-N-acetylmuramoyl--L-alanine ligase (EC 6.3.2.8), encoded by WP_141408745.1. Rhea 23373; KEGG R03193.
- ATP + D-alanyl-D-alanine + UDP-N-acetyl-alpha-D-muramoyl-L-alanyl-gamma-D-glutamyl-meso-2,6-diaminopimelate → ADP + UDP-N-acetyl-alpha-D-muramoyl-L-alanyl-gamma-D-glutamyl-meso-2,6-diaminopimeloyl-D-alanyl-D-alanine + H+ + phosphate in the system. D-alanyl-D-alanine-adding enzyme;UDP-N-acetylmuramoyl-tripeptide--D-alanyl-D-alanine ligase (EC 6.3.2.10), encoded by WP_074909683.1. Rhea 28375; KEGG R04617.

Genes: WP_134985304.1, WP_004316999.1, WP_074909683.1, WP_141408745.1

Subsystem: UDP-N-acetylmuramoyl-pentapeptide biosynthesis III (meso-diaminopimelate containing)